Path2Models BMID000000141720: Pyruvate metabolism
Organism: Pseudoalteromonas atlantica (strain T6c / ATCC BAA-1087)
42 reactions and 79 genes.
The model assigns no subsystems; reactions are grouped by the KEGG pathway of their KEGG reaction, so a group may be only a fragment of its pathway. Arrows are two-way because the pipeline did not curate directions.

1. Acetyl-CoA:acetyl-CoA C-acetyltransferase (MNXR341_i), EC 2.3.1.16, 2.3.1.9
   CoA + acetoacetyl-CoA(4-) ⇌ 2 acetyl-CoA(4-)  (intracellular)
   Genes: Patl_1917 or Patl_2923

2. acetyl-CoA:enzyme N6-(dihydrolipoyl)lysine S-acetyltransferase (MNXR15075_i), EC 2.3.1.12
   dihydrolipoylprotein + acetyl-CoA(4-) ⇌ CoA + [Dihydrolipoyllysine-residue acetyltransferase] S-acetyldihydrolipoyllysine  (intracellular)
   Genes: Patl_1114 or Patl_3351 or Patl_1115 or Patl_3350 or Patl_3352

3. R03270 (MNXR59470_i), EC 1.2.4.1
   H(+) + [Dihydrolipoyllysine-residue acetyltransferase] S-acetyldihydrolipoyllysine + Thiamine diphosphate ⇌ 2-Hydroxyethyl-ThPP + Enzyme N6-(lipoyl)lysine  (intracellular)
   Genes: Patl_1115 or Patl_3350 or Patl_1114 or Patl_3351 or Patl_3352

4. pyruvate:thiamin diphosphate acetaldehydetransferase (decarboxylating) (MNXR59103_i), EC 1.2.4.1, 2.2.1.6, 4.1.1.1
   H(+) + H(+) + pyruvate + Thiamine diphosphate ⇌ CO(2) + 2-Hydroxyethyl-ThPP  (intracellular)
   Genes: Patl_1115 or Patl_3350 or Patl_0624 or Patl_0625 or Patl_3850 or Patl_1114 or Patl_3351 or Patl_3352 or MetaCyc_GHGT_3419_MONOMER

5. ATP:oxaloacetate carboxy-lyase (transphosphorylating;phosphoenolpyruvate-forming) (MNXR4383_i), EC 4.1.1.49
   CO(2) + ADP + phosphoenolpyruvate ⇌ ATP + oxaloacetate  (intracellular)
   Genes: Patl_2282 or Patl_0606 or MetaCyc_GHGT_2319_MONOMER

6. (S)-malate:NAD+ oxidoreductase (MNXR3464_i), EC 1.1.1.299, 1.1.1.37, 1.1.1.38
   H(+) + NADH(2-) + oxaloacetate ⇌ NAD(+) + (S)-malate  (intracellular)
   Genes: Patl_0539 or MetaCyc_GHGT_551_MONOMER

7. (S)-malate hydro-lyase (fumarate-forming) (MNXR2338_i), EC 4.2.1.2
   H2O + fumarate(2-) ⇌ (S)-malate  (intracellular)
   Genes: Patl_1628 or Patl_2056 or MetaCyc_GHGT_2091_MONOMER

8. (S)-malate:NAD+ oxidoreductase (decarboxylating) (MNXR3470_i), EC 1.1.1.38, 1.1.1.39, 1.1.1.40, 4.1.1.3
   NAD(+) + (S)-malate ⇌ NADH(2-) + CO(2) + pyruvate  (intracellular)
   Genes: Patl_0724 or Patl_4187 or MetaCyc_GHGT_737_MONOMER

9. phosphate:oxaloacetate carboxy-lyase (adding phosphate;phosphoenolpyruvate-forming) (MNXR4381_i), EC 4.1.1.31
   H(+) + oxaloacetate + phosphate ⇌ CO(2) + H2O + phosphoenolpyruvate  (intracellular)
   Genes: Patl_0606 or Patl_2282

10. oxaloacetate carboxy-lyase (pyruvate-forming) (MNXR3932_i), EC 1.1.1.38, 1.1.1.40, 4.1.1.-, 4.1.1.3
   H(+) + oxaloacetate ⇌ CO(2) + pyruvate  (intracellular)
   Genes: Patl_3011 or Patl_3012 or Patl_3013 or MetaCyc_GHGT_3073_MONOMER or MetaCyc_GHGT_3074_MONOMER

11. (S)-Malate:NADP+ oxidoreductase(oxaloacetate-decarboxylating) (MNXR3471_i), EC 1.1.1.38, 1.1.1.39, 1.1.1.40, 4.1.1.3
   CO(2) + pyruvate + NADPH ⇌ NADP(+) + (S)-malate  (intracellular)
   Genes: Patl_4187 or MetaCyc_GHGT_737_MONOMER or MetaCyc_GHGT_4268_MONOMER

12. acetyl-CoA:glyoxylate C-acetyltransferase (thioester-hydrolysing, carboxymethyl-forming) (MNXR3388_i), EC 2.3.3.9, 4.1.3.2
   H2O + acetyl-CoA(4-) + glyoxylate ⇌ H(+) + CoA + (S)-malate  (intracellular)
   Genes: Patl_1213 or MetaCyc_GHGT_1235_MONOMER

13. (S)-malate:NADP+ oxidoreductase (MNXR3468_i), EC 1.1.1.299, 1.1.1.82
   H(+) + oxaloacetate + NADPH ⇌ NADP(+) + (S)-malate  (intracellular)
   Genes: Patl_0539

14. Acetaldehyde:NADP+ oxidoreductase (MNXR658_i), EC 1.2.1.3, 1.2.1.4, 1.2.1.5
   H2O + NADP(+) + acetaldehyde ⇌ 2 H(+) + acetate + NADPH  (intracellular)
   Genes: Patl_1874 or Patl_3760

15. Acetaldehyde:NAD+ oxidoreductase (MNXR657_i), EC 1.17.1.4, 1.2.1.18, 1.2.1.19, 1.2.1.21, 1.2.1.22, 1.2.1.24, 1.2.1.28, 1.2.1.3, 1.2.1.31, 1.2.1.32, 1.2.1.36, 1.2.1.39, 1.2.1.41, 1.2.1.46, 1.2.1.47, 1.2.1.48, 1.2.1.5, 1.2.1.69, 1.2.1.8, 1.5.1.12
   H2O + acetaldehyde + NAD(+) ⇌ 2 H(+) + NADH(2-) + acetate  (intracellular)
   Genes: Patl_1874 or Patl_3760 or MetaCyc_GHGT_662_MONOMER or MetaCyc_GHGT_911_MONOMER or MetaCyc_GHGT_1535_MONOMER or MetaCyc_GHGT_1945_MONOMER or MetaCyc_GHGT_3921_MONOMER

16. ATP:acetate phosphotransferase (MNXR390_i), EC 2.7.2.1, 2.7.2.15
   acetyl phosphate(2-) + ADP ⇌ acetate + ATP  (intracellular)
   Genes: Patl_2590 or MetaCyc_GHGT_2642_MONOMER

17. Acetyl-CoA hydrolase (MNXR429_i), EC 3.1.2.1
   H2O + acetyl-CoA(4-) ⇌ H(+) + CoA + acetate  (intracellular)
   Genes: Patl_3791 or MetaCyc_GHGT_1781_MONOMER or MetaCyc_GHGT_3863_MONOMER

18. ATP:acetate adenylyltransferase (MNXR56306_i), EC 6.2.1.1
   H(+) + acetate + ATP ⇌ diphosphate(3-) + acetyl AMP  (intracellular)
   Genes: Patl_0521

19. acetyl adenylate:CoA acetyltransferase (MNXR56276_i), EC 6.2.1.1
   H(+) + AMP + acetyl-CoA(4-) ⇌ CoA + acetyl AMP  (intracellular)
   Genes: Patl_0521

20. diphosphate:acetate phosphotransferase (MNXR8294_i), EC 2.7.2.12
   acetyl phosphate(2-) + phosphate ⇌ diphosphate(3-) + acetate  (intracellular)
   Genes: Patl_2590

21. Acetate:CoA ligase (ADP-forming) (MNXR9724_i), EC 6.2.1.13
   CoA + acetate + ATP ⇌ acetyl-CoA(4-) + ADP + phosphate  (intracellular)
   Genes: Patl_0521

22. acetyl-CoA:3-methyl-2-oxobutanoate C-acetyltransferase (thioester-hydrolysing, carboxymethyl-forming) (MNXR3135_i), EC 2.3.3.13, 4.1.3.12
   H2O + acetyl-CoA(4-) + 3-methyl-2-oxobutanoate ⇌ H(+) + CoA + (2S)-2-isopropylmalate(2-)  (intracellular)
   Genes: Patl_1479 or Patl_3268 or MetaCyc_GHGT_1508_MONOMER or MetaCyc_GHGT_3337_MONOMER

23. acetyl-CoA:phosphate acetyltransferase (MNXR4502_i), EC 2.3.1.8
   CoA + acetyl phosphate(2-) ⇌ acetyl-CoA(4-) + phosphate  (intracellular)
   Genes: Patl_2591 or MetaCyc_GHGT_2643_MONOMER

24. Acetyl-CoA:carbon-dioxide ligase (ADP-forming) (MNXR358_i), EC 6.4.1.2
   H(+) + malonyl-CoA(5-) + ADP + phosphate ⇌ acetyl-CoA(4-) + ATP + bicarbonate  (intracellular)
   Genes: Patl_0089 or Patl_0090 or Patl_1265 or Patl_1605

25. Pyruvate:carbon-dioxide ligase (ADP-forming) (MNXR4112_i), EC 6.4.1.1
   pyruvate + ATP + bicarbonate ⇌ H(+) + oxaloacetate + ADP + phosphate  (intracellular)
   Genes: Patl_3011 or Patl_3012 or Patl_3013

26. GTP:oxaloacetate carboxy-lyase (adding GTP;phosphoenolpyruvate-forming) (MNXR55831_i), EC 4.1.1.32
   H(+) + oxaloacetate + GTP ⇌ CO(2) + GDP(2-) + phosphoenolpyruvate  (intracellular)
   Genes: Patl_0606 or Patl_2282

27. pyruvate:ferredoxin 2-oxidoreductase (CoA-acetylating) (MNXR56605_i), EC 1.2.7.-, 1.2.7.1
   H(+) + CO(2) + reduced ferredoxin + acetyl-CoA(4-) ⇌ CoA + oxidized ferredoxin + pyruvate  (intracellular)
   Genes: Patl_1114 or Patl_1115 or Patl_3350 or Patl_3351 or Patl_3352

28. ATP:pyruvate 2-O-phosphotransferase (MNXR4545_i), EC 2.7.1.40
   pyruvate + ATP ⇌ H(+) + ADP + phosphoenolpyruvate  (intracellular)
   Genes: Patl_0968 or Patl_3130 or Patl_1744 or Patl_2594 or MetaCyc_GHGT_983_MONOMER

29. ATP:pyruvate,water phosphotransferase (MNXR4414_i), EC 2.7.9.2
   H2O + pyruvate + ATP ⇌ 2 H(+) + AMP + phosphoenolpyruvate + phosphate  (intracellular)
   Genes: Patl_1744 or Patl_2594 or Patl_0968 or MetaCyc_GHGT_2646_MONOMER or MetaCyc_GHGT_1777_MONOMER

30. NTP:pyruvate O2-phosphotransferase (MNXR15015_i), EC 2.7.1.40
   pyruvate + ribonucleoside triphosphate ⇌ ribonucleoside diphosphate + phosphoenolpyruvate  (intracellular)
   Genes: Patl_0968 or Patl_1744 or Patl_2594

31. ITP:oxaloacetate carboxy-lyase (adding ITP; phosphoenolpyruvate-forming) (MNXR57656_i), EC 4.1.1.32, 4.1.1.49
   H(+) + CO(2) + phosphoenolpyruvate + IDP ⇌ ITP(3-) + oxaloacetate  (intracellular)
   Genes: Patl_0606 or Patl_2282

32. pyruvaldehyde:NAD+ oxidoreductase (MNXR10051_i), EC 1.2.1.22, 1.2.1.23, 1.2.1.8
   H2O + methylglyoxal + NAD(+) ⇌ 2 H(+) + NADH(2-) + pyruvate  (intracellular)
   Genes: Patl_2553

33. enzyme N6-(dihydrolipoyl)lysine:NAD+ oxidoreductase (MNXR60456_i), EC 1.8.1.4
   H(+) + NADH(2-) + Enzyme N6-(lipoyl)lysine ⇌ dihydrolipoylprotein + NAD(+)  (intracellular)
   Genes: Patl_3352 or Patl_1799 or Patl_1800 or Patl_2036 or Patl_2037 or Patl_2038 or Patl_1114 or Patl_1115 or Patl_3350 or Patl_3351

34. (R)-Lactate:NAD+ oxidoreductase (MNXR3212_i), EC 1.1.1.28
   H(+) + NADH(2-) + pyruvate ⇌ (R)-lactate + NAD(+)  (intracellular)
   Genes: Patl_2088 or MetaCyc_GHGT_2123_MONOMER

35. (R)-S-Lactoylglutathione hydrolase (MNXR2772_i), EC 3.1.2.6
   H(+) + (R)-lactate + glutathione ⇌ (R)-S-lactoylglutathionate(1-) + H2O  (intracellular)
   Genes: Patl_1895 or MetaCyc_GHGT_1928_MONOMER

36. (R)-S-Lactoylglutathione methylglyoxal-lyase (isomerizing) (MNXR3231_i), EC 4.4.1.5
   methylglyoxal + glutathione ⇌ (R)-S-lactoylglutathionate(1-)  (intracellular)
   Genes: Patl_1402 or Patl_2635 or MetaCyc_GHGT_1431_MONOMER or MetaCyc_GHGT_2687_MONOMER

37. (S)-lactaldehyde:NAD+ oxidoreductase (MNXR3204_i), EC 1.2.1.-, 1.2.1.21, 1.2.1.22
   H2O + (S)-lactaldehyde + NAD(+) ⇌ 2 H(+) + NADH(2-) + (S)-lactate  (intracellular)
   Genes: Patl_2553

38. (S)-Lactate:NAD+ oxidoreductase (MNXR3215_i), EC 1.1.1.27
   H(+) + NADH(2-) + pyruvate ⇌ (S)-lactate + NAD(+)  (intracellular)

39. (R)-Lactaldehyde:NAD+ oxidoreductase (MNXR646_i), EC 1.1.1.21, 1.1.1.78, 1.1.1.79
   H(+) + NADH(2-) + methylglyoxal ⇌ NAD(+) + (R)-lactaldehyde  (intracellular)
   Genes: Patl_1447

40. acetaldehyde:NAD+ oxidoreductase (CoA-acetylating) (MNXR353_i), EC 1.2.1.10
   H(+) + NADH(2-) + acetyl-CoA(4-) ⇌ CoA + acetaldehyde + NAD(+)  (intracellular)
   Genes: MetaCyc_GHGT_662_MONOMER or MetaCyc_GHGT_911_MONOMER or MetaCyc_GHGT_1535_MONOMER or MetaCyc_GHGT_1945_MONOMER or MetaCyc_GHGT_3921_MONOMER

41. Acetyl-CoA:formate C-acetyltransferase (MNXR4175_i), EC 1.97.1.4, 2.3.1.54
   CoA + pyruvate ⇌ acetyl-CoA(4-) + formate  (intracellular)
   Genes: Patl_1114 or Patl_1115 or Patl_3350 or Patl_3351 or Patl_3352

42. Succinate:ubiquinone oxidoreductase (MNXR35686_i), EC 1.3.5.1
   succinate(2-) + Ubiquinone ⇌ Ubiquinol + fumarate(2-)  (intracellular)
   Genes: Patl_1795 or Patl_1796 or Patl_1797 or Patl_1798

Genes: Patl_1874, Patl_3760, MetaCyc_GHGT_662_MONOMER, MetaCyc_GHGT_911_MONOMER, MetaCyc_GHGT_1535_MONOMER, MetaCyc_GHGT_1945_MONOMER, MetaCyc_GHGT_3921_MONOMER, Patl_1115, Patl_3350, Patl_0624, Patl_0625, Patl_3850, Patl_1114, Patl_3351, Patl_3352, MetaCyc_GHGT_3419_MONOMER, Patl_0968, Patl_3130, Patl_1744, Patl_2594, MetaCyc_GHGT_983_MONOMER, Patl_1799, Patl_1800, Patl_2036, Patl_2037, Patl_2038, Patl_2282, Patl_0606, MetaCyc_GHGT_2319_MONOMER, Patl_1628, Patl_2056, MetaCyc_GHGT_2091_MONOMER, Patl_0539, MetaCyc_GHGT_551_MONOMER, Patl_1917, Patl_2923, Patl_1479, Patl_3268, MetaCyc_GHGT_1508_MONOMER, MetaCyc_GHGT_3337_MONOMER, Patl_2591, MetaCyc_GHGT_2643_MONOMER, Patl_2590, MetaCyc_GHGT_2642_MONOMER, MetaCyc_GHGT_2646_MONOMER, MetaCyc_GHGT_1777_MONOMER, Patl_2553, Patl_1402, Patl_2635, MetaCyc_GHGT_1431_MONOMER, MetaCyc_GHGT_2687_MONOMER, Patl_2088, MetaCyc_GHGT_2123_MONOMER, Patl_1895, MetaCyc_GHGT_1928_MONOMER, Patl_3011, Patl_3012, Patl_3013, MetaCyc_GHGT_3073_MONOMER, MetaCyc_GHGT_3074_MONOMER, Patl_0724, Patl_4187, MetaCyc_GHGT_737_MONOMER, MetaCyc_GHGT_4268_MONOMER, Patl_1213, MetaCyc_GHGT_1235_MONOMER, Patl_0521, Patl_3791, MetaCyc_GHGT_1781_MONOMER, MetaCyc_GHGT_3863_MONOMER, Patl_0089, Patl_0090, Patl_1265, Patl_1605, Patl_1447, Patl_1795, Patl_1796, Patl_1797, Patl_1798